Cardiolipin Biosynthesis CL(11:0/20:0/i-22:0/i-22:0) (SMP0185549)

Organism: Homo sapiens
Category: Metabolite Pathway / Metabolic

Summary
Cardiolipin (CL) is an important component of the inner mitochondrial membrane where it constitutes about 20% of the total lipid composition. It is essential for the optimal function of numerous enzymes that are involved in mitochondrial energy metabolism (Wikipedia). Cardiolipin biosynthesis occurs mainly in the mitochondria, but there also exists an alternative synthesis route for CDP-diacylglycerol that takes place in the endoplasmic reticulum. This second route may supplement this pathway. All membrane-localized enzymes are coloured dark green in the image. First, dihydroxyacetone phosphate (or glycerone phosphate) from glycolysis is used by the cytosolic enzyme glycerol-3-phosphate dehydrogenase [NAD(+)] to synthesize sn-glycerol 3-phosphate. Second, the mitochondrial outer membrane enzyme glycerol-3-phosphate acyltransferase esterifies an acyl-group to the sn-1 position of sn-glycerol 3-phosphate to form 1-acyl-sn-glycerol 3-phosphate (lysophosphatidic acid or LPA). Third, the enzyme 1-acyl-sn-glycerol-3-phosphate acyltransferase converts LPA into phosphatidic acid (PA or 1,2-diacyl-sn-glycerol 3-phosphate) by esterifying an acyl-group to the sn-2 position of the glycerol backbone. PA is then transferred to the inner mitochondrial membrane to continue cardiolipin synthesis. Fourth, magnesium-dependent phosphatidate cytidylyltransferase catalyzes the conversion of PA into CDP-diacylglycerol. Fifth, CDP-diacylglycerol--glycerol-3-phosphate 3-phosphatidyltransferase synthesizes phosphatidylglycerophosphate (PGP). Sixth, phosphatidylglycerophosphatase and protein-tyrosine phosphatase dephosphorylates PGP to form phosphatidylglycerol (PG). Last, cardiolipin synthase catalyzes the synthesis of cardiolipin by transferring a phosphatidyl group from a second CDP-diacylglycerol to PG. It requires a divalent metal cation cofactor.

Reactions among these elements
1. Dihydroxyacetone phosphate + NADH => Glycerol 3-phosphate + NAD; enzyme: Glycerol-3-phosphate dehydrogenase [NAD(+)], cytoplasmic (GPD1)

Proteins
Glycerol-3-phosphate dehydrogenase [NAD(+)], cytoplasmic (GPD1, P21695); 1-Acyl-sn-glycerol-3-phosphate acyltransferase epsilon (AGPAT5, Q9NUQ2); Phosphatidate cytidylyltransferase 2 (CDS2, O95674); CDP-diacylglycerol--glycerol-3-phosphate 3-phosphatidyltransferase, mitochondrial (PGS1, Q32NB8); Phosphatidylglycerophosphatase and protein-tyrosine phosphatase 1 (PTPMT1, Q8WUK0); Cardiolipin synthase (CRLS1, Q9UJA2); Glycerol-3-phosphate acyltransferase

Genes in the diagram
GPAM

Metabolites
CDP-DG(i-22:0/i-22:0); Coenzyme A; Cytidine monophosphate; Cytidine triphosphate; Dihydroxyacetone phosphate; Eicosanoyl-CoA; Glycerol 3-phosphate; Hydrogen Ion; NAD; NADH; PG(16:0/16:0); Phosphate; Pyrophosphate; Undecanoyl-CoA; Water

References
PMID 16678169, PMID 21173190, PMID 22409430, PMID 18238778, PMID 24549054, PMID 7772607, PMID 14702039, PMID 17974005